Path2Models BMID000000141239: Glycolysis / Gluconeogenesis
Organism: Clostridium beijerinckii (strain ATCC 51743 / NCIMB 8052)
43 reactions and 124 genes.
The model assigns no subsystems; reactions are grouped by the KEGG pathway of their KEGG reaction, so a group may be only a fragment of its pathway. Arrows are two-way because the pipeline did not curate directions.

- D-fructofuranose 1,6-bisphosphate(4-) ⇌ D-glyceraldehyde 3-phosphate + glycerone phosphate in the intracellular. D-fructose-1,6-bisphosphate D-glyceraldehyde-3-phosphate-lyase (glycerone-phosphate-forming) (EC 4.1.2.13), encoded by Cbei_1903 or Cbei_3039 or Cbei_4551 or MetaCyc_GHL5_1982_MONOMER or MetaCyc_GHL5_3133_MONOMER or MetaCyc_GHL5_4653_MONOMER.
- H(+) + NADH(2-) + 3-phosphonato-D-glyceroyl phosphate(4-) ⇌ D-glyceraldehyde 3-phosphate + NAD(+) + phosphate in the intracellular. D-glyceraldehyde-3-phosphate:NAD+ oxidoreductase (phosphorylating) (EC 1.2.1.12, 1.2.1.13, 1.2.1.59), encoded by Cbei_0597 or MetaCyc_GHL5_662_MONOMER.
- glycerone phosphate ⇌ D-glyceraldehyde 3-phosphate in the intracellular. D-glyceraldehyde-3-phosphate aldose-ketose-isomerase (EC 5.3.1.1), encoded by Cbei_0599 or MetaCyc_GHL5_664_MONOMER.
- H2O + NADP(+) + D-glyceraldehyde 3-phosphate ⇌ 2 H(+) + 3-phospho-D-glycerate + NADPH in the intracellular. D-glyceraldehyde 3-phosphate:NADP+ oxidoreductase (EC 1.2.1.9), encoded by Cbei_2282 or Cbei_2572.
- 3-phospho-D-glycerate ⇌ 2-phospho-D-glycerate in the intracellular. 2-Phospho-D-glycerate 2,3-phosphomutase (EC 5.4.2.1, 5.4.2.4), encoded by Cbei_0600 or Cbei_1719 or Cbei_1759 or Cbei_2798 or Cbei_3168 or Cbei_3922 or MetaCyc_GHL5_665_MONOMER or MetaCyc_GHL5_1339_MONOMER or MetaCyc_GHL5_1795_MONOMER or MetaCyc_GHL5_1838_MONOMER or MetaCyc_GHL5_1908_MONOMER or MetaCyc_GHL5_2886_MONOMER or MetaCyc_GHL5_3263_MONOMER or MetaCyc_GHL5_3523_MONOMER or MetaCyc_GHL5_4021_MONOMER.
- H2O + phosphoenolpyruvate ⇌ 2-phospho-D-glycerate in the intracellular. 2-phospho-D-glycerate hydro-lyase (phosphoenolpyruvate-forming) (EC 4.2.1.11), encoded by Cbei_0602 or MetaCyc_GHL5_667_MONOMER.
- 3-phosphonato-D-glyceroyl phosphate(4-) + ADP ⇌ 3-phospho-D-glycerate + ATP in the intracellular. ATP:3-phospho-D-glycerate 1-phosphotransferase (EC 2.7.2.3), encoded by Cbei_0598 or MetaCyc_GHL5_663_MONOMER.
- 2 H(+) + 3-phospho-D-glycerate + 2 reduced ferredoxin ⇌ 2 oxidized ferredoxin + H2O + D-glyceraldehyde 3-phosphate in the intracellular. D-glyceraldehyde-3-phosphate:ferredoxin oxidoreductase (EC 1.2.7.5, 1.2.7.6), encoded by Cbei_2282 or Cbei_2572.
- H(+) + 3-phosphonato-D-glyceroyl phosphate(4-) + NADPH ⇌ NADP(+) + D-glyceraldehyde 3-phosphate + phosphate in the intracellular. D-glyceraldehyde-3-phosphate:NADP+ oxidoreductase (phosphorylating) (EC 1.2.1.13, 1.2.1.59), encoded by Cbei_0597.
- H2O + NADP(+) + acetaldehyde ⇌ 2 H(+) + acetate + NADPH in the intracellular. Acetaldehyde:NADP+ oxidoreductase (EC 1.2.1.3, 1.2.1.4, 1.2.1.5), encoded by Cbei_1953.
- H2O + acetaldehyde + NAD(+) ⇌ 2 H(+) + NADH(2-) + acetate in the intracellular. Acetaldehyde:NAD+ oxidoreductase (EC 1.17.1.4, 1.2.1.18, 1.2.1.19, 1.2.1.21, 1.2.1.22, 1.2.1.24, 1.2.1.28, 1.2.1.3, 1.2.1.31, 1.2.1.32, 1.2.1.36, 1.2.1.39, 1.2.1.41, 1.2.1.46, 1.2.1.47, 1.2.1.48, 1.2.1.5, 1.2.1.69, 1.2.1.8, 1.5.1.12), encoded by Cbei_1953 or MetaCyc_GHL5_793_MONOMER or MetaCyc_GHL5_795_MONOMER or MetaCyc_GHL5_2037_MONOMER or MetaCyc_GHL5_2370_MONOMER or MetaCyc_GHL5_2606_MONOMER or MetaCyc_GHL5_2660_MONOMER or MetaCyc_GHL5_3931_MONOMER or MetaCyc_GHL5_4147_MONOMER or MetaCyc_GHL5_4156_MONOMER or MetaCyc_GHL5_5058_MONOMER.
- diphosphate(3-) + AMP + acetyl-CoA(4-) ⇌ CoA + acetate + ATP in the intracellular. Acetate:CoA ligase (AMP-forming) (EC 6.2.1.1), encoded by MetaCyc_GHL5_2184_MONOMER.
- H(+) + NADH(2-) + acetaldehyde ⇌ ethanol + NAD(+) in the intracellular. ethanol:NAD+ oxidoreductase (EC 1.1.1.1, 1.1.1.6, 1.1.1.71, 1.1.1.78), encoded by Cbei_0305 or Cbei_3864.
- H(+) + NADPH + acetaldehyde ⇌ ethanol + NADP(+) in the intracellular. Ethanol:NADP+ oxidoreductase (EC 1.1.1.1, 1.1.1.184, 1.1.1.191, 1.1.1.2, 1.1.1.21, 1.1.1.215, 1.1.1.263, 1.1.1.265, 1.1.1.283, 1.1.1.71, 1.1.1.72, 1.1.1.79, 1.1.1.91), encoded by Cbei_0305 or Cbei_3864.
- 2 H(+) + 2 ferrocytochrome c + acetaldehyde ⇌ 2 ferricytochrome c + ethanol in the intracellular. ethanol:cytochrome c oxidoreductase (EC 1.1.2.8), encoded by Cbei_0305 or Cbei_3864.
- 2 H(+) + 2 a reduced cytochrome cL + acetaldehyde ⇌ ethanol + 2 Cytochrome cL in the intracellular. ethanol:cytochrome c oxidoreductase (EC 1.1.2.7), encoded by Cbei_0305 or Cbei_3864.
- H(+) + NADH(2-) + pyruvate ⇌ (S)-lactate + NAD(+) in the intracellular. (S)-Lactate:NAD+ oxidoreductase (EC 1.1.1.27), encoded by Cbei_1014 or Cbei_2789 or Cbei_4903 or MetaCyc_GHL5_4174_MONOMER.
- H(+) + NADH(2-) + Enzyme N6-(lipoyl)lysine ⇌ dihydrolipoylprotein + NAD(+) in the intracellular. enzyme N6-(dihydrolipoyl)lysine:NAD+ oxidoreductase (EC 1.8.1.4), encoded by Cbei_3642 or Cbei_4041 or Cbei_4042.
- H(+) + CO(2) + reduced ferredoxin + acetyl-CoA(4-) ⇌ CoA + oxidized ferredoxin + pyruvate in the intracellular. pyruvate:ferredoxin 2-oxidoreductase (CoA-acetylating) (EC 1.2.7.-, 1.2.7.1), encoded by Cbei_1458 or Cbei_1853 or Cbei_4318 or Cbei_0315 or Cbei_0705 or Cbei_1009 or Cbei_1011 or Cbei_4061.
- pyruvate + ATP ⇌ H(+) + ADP + phosphoenolpyruvate in the intracellular. ATP:pyruvate 2-O-phosphotransferase (EC 2.7.1.40), encoded by Cbei_0485 or Cbei_1412 or Cbei_4851 or Cbei_4232 or Cbei_2063 or Cbei_2066 or Cbei_3516 or Cbei_3859 or Cbei_3862 or MetaCyc_GHL5_550_MONOMER or MetaCyc_GHL5_1484_MONOMER or MetaCyc_GHL5_4953_MONOMER.
- CO(2) + ADP + phosphoenolpyruvate ⇌ ATP + oxaloacetate in the intracellular. ATP:oxaloacetate carboxy-lyase (transphosphorylating;phosphoenolpyruvate-forming) (EC 4.1.1.49), no gene assigned.
- H(+) + H(+) + pyruvate + Thiamine diphosphate ⇌ CO(2) + 2-Hydroxyethyl-ThPP in the intracellular. pyruvate:thiamin diphosphate acetaldehydetransferase (decarboxylating) (EC 1.2.4.1, 2.2.1.6, 4.1.1.1), encoded by Cbei_0212 or Cbei_0217 or Cbei_2646 or Cbei_2647 or Cbei_2730 or Cbei_2868.
- H(+) + D-fructofuranose 1,6-bisphosphate(4-) + ADP ⇌ ATP + beta-D-fructofuranose 6-phosphate(2-) in the intracellular. ATP:D-fructose-6-phosphate 1-phosphotransferase (EC 2.7.1.11), encoded by Cbei_0584 or Cbei_0998 or Cbei_4852 or Cbei_2467 or Cbei_4541 or MetaCyc_GHL5_649_MONOMER or MetaCyc_GHL5_1070_MONOMER or MetaCyc_GHL5_4954_MONOMER.
- H2O + D-fructofuranose 1,6-bisphosphate(4-) ⇌ beta-D-fructofuranose 6-phosphate(2-) + phosphate in the intracellular. D-Fructose-1,6-bisphosphate 1-phosphohydrolase (EC 3.1.3.11), encoded by Cbei_2467 or Cbei_4541 or Cbei_0584 or Cbei_0998 or Cbei_4852 or MetaCyc_GHL5_2555_MONOMER or MetaCyc_GHL5_4643_MONOMER.
- beta-D-fructofuranose 6-phosphate(2-) ⇌ alpha-D-glucose 6-phosphate(2-) in the intracellular. alpha-D-Glucose 6-phosphate ketol-isomerase (EC 5.3.1.9), encoded by Cbei_0341 or MetaCyc_GHL5_374_MONOMER.
- 2 H(+) + alpha-D-glucose 6-phosphate(2-) + Protein histidine ⇌ D-glucopyranose + Protein N(pi)-phospho-L-histidine in the intracellular. Protein-N(pai)-phosphohistidine:sugar N(pai)-phosphotransferase (EC 2.7.1.69), encoded by Cbei_3768 or Cbei_4982 or Cbei_5017 or Cbei_5019.
- 2 H(+) + arbutin 6-phosphate + Protein histidine ⇌ hydroquinone O-beta-D-glucopyranoside + Protein N(pi)-phospho-L-histidine in the intracellular. Protein-N(pai)-phosphohistidine:sugar N(pai)-phosphotransferase (EC 2.7.1.69), encoded by Cbei_0699 or Cbei_3768 or Cbei_4705 or Cbei_4806 or Cbei_4982 or Cbei_5017.
- 2 H(+) + salicin-6-phosphate + Protein histidine ⇌ salicin + Protein N(pi)-phospho-L-histidine in the intracellular. Protein-N(pai)-phosphohistidine:sugar N(pai)-phosphotransferase (EC 2.7.1.69), encoded by Cbei_0699 or Cbei_3768 or Cbei_4982 or Cbei_5017.
- alpha-D-glucose 6-phosphate(2-) ⇌ alpha-D-glucose 1-phosphate(2-) in the intracellular. alpha-D-Glucose 1-phosphate 1,6-phosphomutase (EC 5.4.2.10, 5.4.2.2, 5.4.2.5, 5.4.2.6, 5.4.2.8), encoded by Cbei_0983 or MetaCyc_GHL5_1055_MONOMER.
- alpha-D-glucose 6-phosphate(2-) ⇌ beta-D-glucose 6-phosphate(2-) in the intracellular. alpha-D-Glucose 6-phosphate ketol-isomerase (EC 5.1.3.15, 5.3.1.9), encoded by Cbei_0341.
- beta-D-fructofuranose 6-phosphate(2-) ⇌ beta-D-glucose 6-phosphate(2-) in the intracellular. D-glucose-6-phosphate aldose-ketose-isomerase (EC 5.3.1.9), encoded by Cbei_0341 or MetaCyc_GHL5_374_MONOMER.
- H(+) + beta-D-glucose 6-phosphate(2-) + ADP ⇌ beta-D-glucose + ATP in the intracellular. ATP:beta-D-glucose 6-phosphotransferase (EC 2.7.1.1, 2.7.1.2), encoded by Cbei_3517 or Cbei_4565 or Cbei_4895.
- beta-D-glucose ⇌ alpha-D-glucose in the intracellular. D-glucose 1-epimerase (EC 5.1.3.3), encoded by Cbei_4465 or MetaCyc_GHL5_3617_MONOMER or MetaCyc_GHL5_4567_MONOMER or MetaCyc_GHL5_4707_MONOMER.
- H(+) + alpha-D-glucose 6-phosphate(2-) + ADP ⇌ ATP + alpha-D-glucose in the intracellular. ATP:alpha-D-glucose 6-phosphotransferase (EC 2.7.1.1, 2.7.1.2), encoded by Cbei_3517 or Cbei_4565 or Cbei_4895.
- H2O + alpha-D-glucose 6-phosphate(2-) ⇌ phosphate + alpha-D-glucose in the intracellular. alpha-D-Glucose 6-phosphate phosphohydrolase (EC 3.1.3.9), encoded by Cbei_3517 or Cbei_4565 or Cbei_4895.
- an oligophosphate + alpha-D-glucose ⇌ an oligophosphate + alpha-D-glucose 6-phosphate(2-) in the intracellular. Polyphosphate:D-glucose 6-phosphotransferase (EC 2.7.1.63), encoded by Cbei_3517 or Cbei_4565 or Cbei_4895.
- beta-D-glucose + an oligophosphate ⇌ an oligophosphate + beta-D-glucose 6-phosphate(2-) in the intracellular. Polyphosphate:D-glucose 6-phosphotransferase (EC 2.7.1.63), encoded by Cbei_3517 or Cbei_4565 or Cbei_4895.
- H2O + arbutin 6-phosphate ⇌ hydroquinone + beta-D-glucose 6-phosphate(2-) in the intracellular. Arbutin 6-phosphate glucohydrolase (EC 3.2.1.86), encoded by Cbei_0700 or Cbei_1477 or Cbei_2664 or Cbei_2832 or Cbei_3271 or Cbei_3814 or Cbei_3984 or Cbei_4036 or Cbei_4525 or Cbei_4566 or Cbei_4643 or Cbei_4669 or Cbei_4670 or Cbei_4805 or Cbei_4833 or MetaCyc_GHL5_4138_MONOMER or MetaCyc_GHL5_4772_MONOMER or MetaCyc_GHL5_4907_MONOMER.
- H2O + salicin-6-phosphate ⇌ salicyl alcohol + beta-D-glucose 6-phosphate(2-) in the intracellular. Salicin 6-phosphate glucohydrolase (EC 3.2.1.86), encoded by Cbei_0700 or Cbei_1477 or Cbei_2664 or Cbei_2832 or Cbei_3271 or Cbei_3814 or Cbei_3984 or Cbei_4036 or Cbei_4525 or Cbei_4566 or Cbei_4643 or Cbei_4669 or Cbei_4670 or Cbei_4805 or Cbei_4833 or MetaCyc_GHL5_4138_MONOMER or MetaCyc_GHL5_4772_MONOMER or MetaCyc_GHL5_4907_MONOMER.
- H(+) + AMP + beta-D-glucose 6-phosphate(2-) ⇌ beta-D-glucose + ADP in the intracellular. ADP:D-glucose 6-phosphotransferase (EC 2.7.1.147), encoded by Cbei_3517 or Cbei_4565 or Cbei_4895.
- H(+) + AMP + alpha-D-glucose 6-phosphate(2-) ⇌ ADP + alpha-D-glucose in the intracellular. ADP:D-glucose 6-phosphotransferase (EC 2.7.1.147), encoded by Cbei_3517 or Cbei_4565 or Cbei_4895.
- H(+) + AMP + D-fructofuranose 1,6-bisphosphate(4-) ⇌ ADP + beta-D-fructofuranose 6-phosphate(2-) in the intracellular. ADP:D-fructose-6-phosphate 1-phosphotransferase (EC 2.7.1.146), encoded by Cbei_0584 or Cbei_0998 or Cbei_2467 or Cbei_4541 or Cbei_4852.
- H(+) + 2,3-bisphosphonato-D-glycerate(5-) ⇌ 3-phosphonato-D-glyceroyl phosphate(4-) in the intracellular. 3-phospho-D-glycerate 1,2-phosphomutase (EC 5.4.2.1, 5.4.2.4), encoded by MetaCyc_GHL5_665_MONOMER.

Genes: Cbei_1903, Cbei_3039, Cbei_4551, MetaCyc_GHL5_1982_MONOMER, MetaCyc_GHL5_3133_MONOMER, MetaCyc_GHL5_4653_MONOMER, Cbei_1953, MetaCyc_GHL5_793_MONOMER, MetaCyc_GHL5_795_MONOMER, MetaCyc_GHL5_2037_MONOMER, MetaCyc_GHL5_2370_MONOMER, MetaCyc_GHL5_2606_MONOMER, MetaCyc_GHL5_2660_MONOMER, MetaCyc_GHL5_3931_MONOMER, MetaCyc_GHL5_4147_MONOMER, MetaCyc_GHL5_4156_MONOMER, MetaCyc_GHL5_5058_MONOMER, Cbei_0305, Cbei_3864, Cbei_1014, Cbei_2789, Cbei_4903, MetaCyc_GHL5_4174_MONOMER, Cbei_0485, Cbei_1412, Cbei_4851, Cbei_4232, Cbei_2063, Cbei_2066, Cbei_3516, Cbei_3859, Cbei_3862, MetaCyc_GHL5_550_MONOMER, MetaCyc_GHL5_1484_MONOMER, MetaCyc_GHL5_4953_MONOMER, Cbei_0602, MetaCyc_GHL5_667_MONOMER, Cbei_0600, Cbei_1719, Cbei_1759, Cbei_2798, Cbei_3168, Cbei_3922, MetaCyc_GHL5_665_MONOMER, MetaCyc_GHL5_1339_MONOMER, MetaCyc_GHL5_1795_MONOMER, MetaCyc_GHL5_1838_MONOMER, MetaCyc_GHL5_1908_MONOMER, MetaCyc_GHL5_2886_MONOMER, MetaCyc_GHL5_3263_MONOMER, MetaCyc_GHL5_3523_MONOMER, MetaCyc_GHL5_4021_MONOMER, Cbei_0597, MetaCyc_GHL5_662_MONOMER, Cbei_0599, MetaCyc_GHL5_664_MONOMER, Cbei_0584, Cbei_0998, Cbei_4852, Cbei_2467, Cbei_4541, MetaCyc_GHL5_649_MONOMER, MetaCyc_GHL5_1070_MONOMER, MetaCyc_GHL5_4954_MONOMER, MetaCyc_GHL5_2555_MONOMER, MetaCyc_GHL5_4643_MONOMER, Cbei_3768, Cbei_4982, Cbei_5017, Cbei_5019, Cbei_0341, MetaCyc_GHL5_374_MONOMER, Cbei_0983, MetaCyc_GHL5_1055_MONOMER, Cbei_3517, Cbei_4565, Cbei_4895, Cbei_4465, MetaCyc_GHL5_3617_MONOMER, MetaCyc_GHL5_4567_MONOMER, MetaCyc_GHL5_4707_MONOMER, Cbei_0598, MetaCyc_GHL5_663_MONOMER, Cbei_0699, Cbei_4705, Cbei_4806, Cbei_0700, Cbei_1477, Cbei_2664, Cbei_2832, Cbei_3271, Cbei_3814, Cbei_3984, Cbei_4036, Cbei_4525, Cbei_4566, Cbei_4643, Cbei_4669, Cbei_4670, Cbei_4805, Cbei_4833, MetaCyc_GHL5_4138_MONOMER, MetaCyc_GHL5_4772_MONOMER, MetaCyc_GHL5_4907_MONOMER, Cbei_2282, Cbei_2572, Cbei_0212, Cbei_0217, Cbei_2646, Cbei_2647, Cbei_2730, Cbei_2868, Cbei_1458, Cbei_1853, Cbei_4318, Cbei_0315, Cbei_0705, Cbei_1009, Cbei_1011, Cbei_4061, Cbei_3642, Cbei_4041, Cbei_4042, MetaCyc_GHL5_2184_MONOMER